Citrate cycle (TCA cycle) in Bacillus subtilis (strain BSn5)
Subsystem of Path2Models BMID000000140379, a genome-scale metabolic model of Bacillus subtilis (strain BSn5). It holds 26 reactions and 42 genes.
The model assigns no subsystems; reactions are grouped by the KEGG pathway of their KEGG reaction, so a group may be only a fragment of its pathway. Arrows are two-way because the pipeline did not curate directions.

reaction | equation | compartment | EC | gene rule | PMID
oxalosuccinate carboxy-lyase (2-oxoglutarate-forming) | H(+) + oxalatosuccinate(3-) ⇌ CO(2) + 2-oxoglutarate | intracellular | 1.1.1.41, 1.1.1.42, 4.1.1.- | BSn5_05395 or MetaCyc_GHCY_1073_MONOMER | -
R00621 | 2 H(+) + 2-oxoglutarate + Thiamine diphosphate ⇌ CO(2) + 3-Carboxy-1-hydroxypropyl-ThPP | intracellular | 1.2.4.2 | BSn5_01030 or BSn5_01025 or BSn5_02565 or BSn5_15950 or BSn5_19380 | -
R03316 | [Dihydrolipoyllysine-residue succinyltransferase] S-succinyldihydrolipoyllysine + Thiamine diphosphate ⇌ 3-Carboxy-1-hydroxypropyl-ThPP + Enzyme N6-(lipoyl)lysine | intracellular | 1.2.4.2 | BSn5_01030 or BSn5_01025 or BSn5_02565 or BSn5_15950 or BSn5_19380 | -
R03270 | H(+) + [Dihydrolipoyllysine-residue acetyltransferase] S-acetyldihydrolipoyllysine + Thiamine diphosphate ⇌ 2-Hydroxyethyl-ThPP + Enzyme N6-(lipoyl)lysine | intracellular | 1.2.4.1 | BSn5_15935 or BSn5_15940 or BSn5_19365 or BSn5_19370 or BSn5_02565 or BSn5_15945 or BSn5_15950 or BSn5_19375 or BSn5_19380 | -
pyruvate:thiamin diphosphate acetaldehydetransferase (decarboxylating) | H(+) + H(+) + pyruvate + Thiamine diphosphate ⇌ CO(2) + 2-Hydroxyethyl-ThPP | intracellular | 1.2.4.1, 2.2.1.6, 4.1.1.1 | BSn5_15935 or BSn5_15940 or BSn5_19365 or BSn5_19370 or BSn5_04970 or BSn5_04975 or BSn5_08925 or BSn5_02565 or BSn5_15945 or BSn5_15950 or BSn5_19375 or BSn5_19380 or MetaCyc_GHCY_3953_MONOMER or MetaCyc_GHCY_3954_MONOMER | -
ATP:oxaloacetate carboxy-lyase (transphosphorylating;phosphoenolpyruvate-forming) | CO(2) + ADP + phosphoenolpyruvate ⇌ ATP + oxaloacetate | intracellular | 4.1.1.49 | BSn5_06125 or MetaCyc_GHCY_1219_MONOMER | -
acetyl-CoA:oxaloacetate C-acetyltransferase (thioester-hydrolysing) | H2O + acetyl-CoA(4-) + oxaloacetate ⇌ H(+) + CoA + citrate | intracellular | 2.3.3.1, 2.3.3.3, 4.1.3.7 | BSn5_02605 or BSn5_05400 or BSn5_16600 or MetaCyc_GHCY_3403_MONOMER or MetaCyc_GHCY_519_MONOMER or MetaCyc_GHCY_1074_MONOMER | -
citrate hydro-lyase (cis-aconitate-forming) | H2O + cis-aconitate(3-) ⇌ citrate | intracellular | 4.2.1.3, 4.2.1.4 | BSn5_00330 or MetaCyc_GHCY_65_MONOMER | -
acetyl-CoA:oxaloacetate C-acetyltransferase [(pro-S)-carboxymethyl-forming, ADP-phosphorylating] | CoA + citrate + ATP ⇌ acetyl-CoA(4-) + oxaloacetate + ADP + phosphate | intracellular | 2.3.3.8, 4.1.3.6 | BSn5_02605 or BSn5_05400 or BSn5_16600 | -
acetyl-CoA:enzyme N6-(dihydrolipoyl)lysine S-acetyltransferase | dihydrolipoylprotein + acetyl-CoA(4-) ⇌ CoA + [Dihydrolipoyllysine-residue acetyltransferase] S-acetyldihydrolipoyllysine | intracellular | 2.3.1.12 | BSn5_15945 or BSn5_19375 or BSn5_02565 or BSn5_15935 or BSn5_15940 or BSn5_15950 or BSn5_19365 or BSn5_19370 or BSn5_19380 | -
pyruvate:ferredoxin 2-oxidoreductase (CoA-acetylating) | H(+) + CO(2) + reduced ferredoxin + acetyl-CoA(4-) ⇌ CoA + oxidized ferredoxin + pyruvate | intracellular | 1.2.7.-, 1.2.7.1 | BSn5_02565 or BSn5_15935 or BSn5_15940 or BSn5_15945 or BSn5_15950 or BSn5_19365 or BSn5_19370 or BSn5_19375 or BSn5_19380 | -
2-oxoglutarate:ferredoxin oxidoreductase (decarboxylating) | 2 H(+) + CO(2) + 2 reduced ferredoxin + succinyl-CoA(5-) ⇌ CoA + 2 oxidized ferredoxin + 2-oxoglutarate | intracellular | 1.2.7.3 | BSn5_01025 or BSn5_01030 or BSn5_02565 or BSn5_15950 or BSn5_19380 | -
Isocitrate:NAD+ oxidoreductase (decarboxylating) | NAD(+) + isocitrate(3-) ⇌ NADH(2-) + CO(2) + 2-oxoglutarate | intracellular | 1.1.1.286, 1.1.1.41 | BSn5_05395 | -
GTP:oxaloacetate carboxy-lyase (adding GTP;phosphoenolpyruvate-forming) | H(+) + oxaloacetate + GTP ⇌ CO(2) + GDP(2-) + phosphoenolpyruvate | intracellular | 4.1.1.32 | BSn5_06125 | -
ITP:oxaloacetate carboxy-lyase (adding ITP; phosphoenolpyruvate-forming) | H(+) + CO(2) + phosphoenolpyruvate + IDP ⇌ ITP(3-) + oxaloacetate | intracellular | 4.1.1.32, 4.1.1.49 | BSn5_06125 | -
Succinate:CoA ligase (IDP-forming) | H(+) + phosphate + IDP + succinyl-CoA(5-) ⇌ CoA + succinate(2-) + ITP(3-) | intracellular | 6.2.1.4 | BSn5_20155 or BSn5_20160 | -
Succinate:CoA ligase (ADP-forming) | ADP + phosphate + succinyl-CoA(5-) ⇌ CoA + succinate(2-) + ATP | intracellular | 6.2.1.4, 6.2.1.5 | BSn5_20155 or BSn5_20160 | -
Succinate:CoA ligase (GDP-forming) | H(+) + CoA + succinate(2-) + GTP ⇌ GDP(2-) + phosphate + succinyl-CoA(5-) | intracellular | 6.2.1.4 | BSn5_20155 or BSn5_20160 | -
succinyl-CoA:enzyme N6-(dihydrolipoyl)lysine S-succinyltransferase | dihydrolipoylprotein + succinyl-CoA(5-) ⇌ CoA + [Dihydrolipoyllysine-residue succinyltransferase] S-succinyldihydrolipoyllysine | intracellular | 2.3.1.61 | BSn5_01025 or BSn5_01030 or BSn5_02565 or BSn5_15950 or BSn5_19380 | -
Succinate:ubiquinone oxidoreductase | succinate(2-) + Ubiquinone ⇌ Ubiquinol + fumarate(2-) | intracellular | 1.3.5.1 | BSn5_05040 or BSn5_05045 or BSn5_05050 | -
(S)-malate hydro-lyase (fumarate-forming) | H2O + fumarate(2-) ⇌ (S)-malate | intracellular | 4.2.1.2 | BSn5_07425 or MetaCyc_GHCY_1508_MONOMER | -
(S)-malate:NAD+ oxidoreductase | H(+) + NADH(2-) + oxaloacetate ⇌ NAD(+) + (S)-malate | intracellular | 1.1.1.299, 1.1.1.37, 1.1.1.38 | BSn5_05390 or MetaCyc_GHCY_1072_MONOMER | -
enzyme N6-(dihydrolipoyl)lysine:NAD+ oxidoreductase | H(+) + NADH(2-) + Enzyme N6-(lipoyl)lysine ⇌ dihydrolipoylprotein + NAD(+) | intracellular | 1.8.1.4 | BSn5_02565 or BSn5_15950 or BSn5_19380 or BSn5_01025 or BSn5_01030 or BSn5_02550 or BSn5_02555 or BSn5_02560 or BSn5_15935 or BSn5_15940 or BSn5_15945 or BSn5_19365 or BSn5_19370 or BSn5_19375 | -
Pyruvate:carbon-dioxide ligase (ADP-forming) | pyruvate + ATP + bicarbonate ⇌ H(+) + oxaloacetate + ADP + phosphate | intracellular | 6.4.1.1 | BSn5_19515 or MetaCyc_GHCY_3983_MONOMER | -
Isocitrate:NADP+ oxidoreductase | H(+) + oxalatosuccinate(3-) + NADPH ⇌ NADP(+) + isocitrate(3-) | intracellular | 1.1.1.42 | BSn5_05395 | -
isocitrate hydro-lyase (cis-aconitate-forming) | H2O + cis-aconitate(3-) ⇌ isocitrate(3-) | intracellular | 4.2.1.3 | BSn5_00330 | -

Genes: BSn5_15935, BSn5_15940, BSn5_19365, BSn5_19370, BSn5_04970, BSn5_04975, BSn5_08925, BSn5_02565, BSn5_15945, BSn5_15950, BSn5_19375, BSn5_19380, MetaCyc_GHCY_3953_MONOMER, MetaCyc_GHCY_3954_MONOMER, BSn5_01025, BSn5_01030, BSn5_02550, BSn5_02555, BSn5_02560, BSn5_06125, MetaCyc_GHCY_1219_MONOMER, BSn5_20155, BSn5_20160, BSn5_05395, MetaCyc_GHCY_1073_MONOMER, BSn5_07425, MetaCyc_GHCY_1508_MONOMER, BSn5_00330, MetaCyc_GHCY_65_MONOMER, BSn5_02605, BSn5_05400, BSn5_16600, MetaCyc_GHCY_3403_MONOMER, MetaCyc_GHCY_519_MONOMER, MetaCyc_GHCY_1074_MONOMER, BSn5_05390, MetaCyc_GHCY_1072_MONOMER, BSn5_19515, MetaCyc_GHCY_3983_MONOMER, BSn5_05040, BSn5_05045, BSn5_05050